One subsystem of bigg_universe (cdanielmachado/carveme), a genome-scale metabolic model of an organism or community that the file does not name: 17 reactions.
The model file names no subsystems; reactions are grouped by the subsystem or pathway that their identifiers have in BiGG, VMH, KEGG or MetaCyc, so a group may be only a fragment of its pathway.

1. AMP,sulfite:glutathione-disulfide oxidoreductase (adenosine-5'-phosphosulfate-forming), chloroplast, EC 1.8.4.9
   AMP + Oxidized glutathione + H+ + Sulfite <-> Adenosine 5'-phosphosulfate + 2 Reduced glutathione  (chloroplast)

2. Glutathione:protein-disulfide oxidoreductase, EC 1.8.4.2
   Oxidized glutathione + Protein dithiol <-> 2 Reduced glutathione + Protein disulfide  (chloroplast)

3. Glutathione peroxidase, EC 1.11.1.9
   2 Reduced glutathione + Hydrogen peroxide <-> Oxidized glutathione + 2 H2O  (extracellular space)

4. Glutathione peridoxase
   2 Reduced glutathione + Hydrogen peroxide <-> Oxidized glutathione + 2 H2O  (peroxisome/glyoxysome)

5. (5-L-Glutamyl)-L-amino-acid 5-glutamyltransferase (cyclizing) Glutathione metabolism EC:2.3.2.4
   Gamma-L-Glutamyl-L-cysteine <-> 5-Oxoproline + L-Cysteine  (cytosol)

6. Gamma-glutamylcyclotransferase
   5 L Glutamyl L alanine C8H13N2O5 [extracellular space] <-> 5-Oxoproline [cytosol] + L-Alanine [cytosol]

7. 5-Oxoproline amidohydrolase (ATP-hydrolysing) (ir), EC 3.5.2.9
   5-Oxoproline + ATP + 2 H2O <-> ADP + L-Glutamate + H+ + Phosphate  (cytosol)

8. Glutathione hydralase (periplasmic), EC 3.4.19.13
   Reduced glutathione + H2O <-> Cys Gly + L-Glutamate  (cytosol)

9. G-glutamyltransferase (e)
   L-Alanine [cytosol] + Reduced glutathione [cytosol] <-> Cys Gly [extracellular space] + 5 L Glutamyl L alanine C8H13N2O5 [extracellular space]

10. Alanyl aminopeptidase (cys-gly) (e), EC 3.4.11.1, 3.4.11.2, 3.4.11.23, 3.4.13.-, 3.4.13.18
   Cys Gly + H2O <-> L-Cysteine + Glycine  (extracellular space)

11. Glutathione-disulfide reductase, EC 1.8.1.7
   Oxidized glutathione + H+ + NADH <-> 2 Reduced glutathione + NAD+  (cytosol)

12. AMP,sulfite:glutathione-disulfide oxidoreductase (adenosine-5'-phosphosulfate-forming), cytosol, EC 1.8.4.9
   AMP + Oxidized glutathione + H+ + Sulfite <-> Adenosine 5'-phosphosulfate + 2 Reduced glutathione  (cytosol)

13. Glutathione peridoxase, EC 1.11.1.9
   2 Reduced glutathione + Hydrogen peroxide <-> Oxidized glutathione + 2 H2O  (cytosol)

14. Glutathione transport into mitochondria
   ATP [cytosol] + Reduced glutathione [cytosol] + H2O [cytosol] <-> ADP [cytosol] + Reduced glutathione [mitochondria] + H+ [cytosol] + Phosphate [cytosol]

15. Glutathione-disulfide reductase, mitochondria, EC 1.8.1.7
   Oxidized glutathione + H+ + NADH <-> 2 Reduced glutathione + NAD+  (mitochondria)

16. AMP,sulfite:glutathione-disulfide oxidoreductase (adenosine-5'-phosphosulfate-forming), mitochondria, EC 1.8.4.9
   AMP + Oxidized glutathione + H+ + Sulfite <-> Adenosine 5'-phosphosulfate + 2 Reduced glutathione  (mitochondria)

17. Glutathione peroxidase  mitochondria, EC 1.11.1.9
   2 Reduced glutathione + Hydrogen peroxide <-> Oxidized glutathione + 2 H2O  (mitochondria)

Subsystem: Glutathione metabolism